One subsystem of KBase model GCF_001013905.1, a genome-scale metabolic model of Streptomyces leeuwenhoekii: 16 reactions and 24 genes.
The model file names no subsystems; reactions are grouped by the subsystem or pathway that their identifiers have in BiGG, VMH, KEGG or MetaCyc, so a group may be only a fragment of its pathway.

1. ATP:D-ribose 5-phosphotransferase, EC 2.7.1.15
   ATP + D-Ribose <=> ADP + H+ + ribose-5-phosphate  (cytosol)
   Genes: ABM27_RS23655 and ABM27_RS26725

2. D-ribose-5-phosphate aldose-ketose-isomerase, EC 5.3.1.6
   ribose-5-phosphate <=> D-Ribulose5-phosphate  (cytosol)
   Genes: ABM27_RS24245

3. D-Ribulose-5-phosphate 3-epimerase, EC 5.1.3.1
   D-Ribulose5-phosphate <=> D-Xylulose5-phosphate  (cytosol)
   Genes: ABM27_RS29395

4. Sedoheptulose-7-phosphate:D-glyceraldehyde-3-phosphate glycolaldehyde transferase, EC 2.2.1.1
   Glyceraldehyde3-phosphate + Sedoheptulose7-phosphate <=> ribose-5-phosphate + D-Xylulose5-phosphate  (cytosol)
   Genes: (ABM27_RS06970 and ABM27_RS27220 and ABM27_RS07560) or ABM27_RS06055 or ABM27_RS06050

5. ATP:D-ribose-5-phosphate diphosphotransferase, EC 2.7.6.1
   ATP + ribose-5-phosphate <=> AMP + H+ + PRPP  (cytosol)
   Genes: ABM27_RS21910 and ABM27_RS04000

6. 2-deoxy-D-ribose-5-phosphate acetaldehyde-lyase (D-glyceraldehyde-3-phosphate-forming), EC 4.1.2.4
   deoxyribose-5-phosphate <=> Acetaldehyde + Glyceraldehyde3-phosphate  (cytosol)
   Genes: ABM27_RS15000

7. 2-dehydro-3-deoxy-D-gluconate-6-phosphate D-glyceraldehyde-3-phosphate-lyase, EC 4.1.2.-, 4.1.2.14
   2-Keto-3-deoxy-6-phosphogluconate <=> Pyruvate + Glyceraldehyde3-phosphate  (cytosol)
   Genes: ABM27_RS25620

8. sedoheptulose-7-phosphate:D-glyceraldehyde-3-phosphate glyceronetransferase, EC 2.2.1.2
   Glyceraldehyde3-phosphate + Sedoheptulose7-phosphate <=> D-fructose-6-phosphate + D-Erythrose4-phosphate  (cytosol)
   Genes: ABM27_RS06975 and ABM27_RS27215

9. Deoxyribokinase, EC 2.7.1.15
   ADP + H+ + deoxyribose-5-phosphate <=> ATP + Thyminose  (cytosol)
   Genes: ABM27_RS23655 and ABM27_RS26725

10. beta-D-Glucose-6-phosphate:NADP+ 1-oxoreductase, EC 1.1.1.49
   NADP + beta-D-Glucose 6-phosphate <=> NADPH + H+ + 6-phospho-D-glucono-1-5-lactone  (cytosol)
   Genes: ABM27_RS27210 and ABM27_RS06980

11. 6-Phospho-D-glucono-1,5-lactone lactonohydrolase, EC 3.1.1.31
   H2O + 6-phospho-D-glucono-1-5-lactone => H+ + 6-Phospho-D-gluconate  (cytosol)
   Genes: ABM27_RS27200

12. 6-Phospho-D-gluconate:NADP+ 2-oxidoreductase (decarboxylating), EC 1.1.1.351, 1.1.1.44
   NADP + 6-Phospho-D-gluconate => NADPH + CO2 + D-Ribulose5-phosphate  (cytosol)
   Genes: ABM27_RS19100 and ABM27_RS06995

13. ATP:D-Gluconate 6-phosphotransferase, EC 2.7.1.12
   ATP + GLCN <=> ADP + H+ + 6-Phospho-D-gluconate  (cytosol)
   Genes: ABM27_RS28375

14. D-Glucono-1,5-lactone lactonohydrolase, EC 3.1.1.17
   H2O + Gluconolactone => H+ + GLCN  (cytosol)
   Genes: ABM27_RS23690

15. D-gluconate hydro-lyase (2-dehydro-3-deoxy-D-gluconate-forming), EC 4.2.1.140, 4.2.1.39
   GLCN => H2O + 2-keto-3-deoxygluconate  (cytosol)
   Genes: ABM27_RS25175

16. ATP:2-dehydro-3-deoxy-D-gluconate 6-phosphotransferase, EC 2.7.1.178, 2.7.1.45
   ATP + 2-keto-3-deoxygluconate <=> ADP + H+ + 2-Keto-3-deoxy-6-phosphogluconate  (cytosol)
   Genes: ABM27_RS14725

Subsystem: Pentose phosphate pathway